Carbon fixation in photosynthetic organisms in Sideroxydans lithotrophicus ES-1
Subsystem of KBase model GCF_000025705.1, a genome-scale metabolic model of Sideroxydans lithotrophicus ES-1. It holds 4 reactions and 8 genes.
The model file names no subsystems; reactions are grouped by the subsystem or pathway that their identifiers have in BiGG, VMH, KEGG or MetaCyc, so a group may be only a fragment of its pathway.

1. ATP:D-ribulose-5-phosphate 1-phosphotransferase, EC 2.7.1.19
   ATP + D-Ribulose5-phosphate <-> ADP + H+ + D-Ribulose 1,5-bisphosphate  (cytosol)
   Genes: SLIT_RS14210
   KEGG R01523

2. 3-phospho-D-glycerate carboxy-lyase (dimerizing; D-ribulose-1,5-bisphosphate-forming), EC 4.1.1.39
   H2O + CO2 + D-Ribulose 1,5-bisphosphate <-> 2 H+ + 2 3-Phosphoglycerate  (cytosol)
   Genes: SLIT_RS00115 or SLIT_RS04920 or SLIT_RS04925
   KEGG R00024

3. Sedoheptulose 1,7-bisphosphate D-glyceraldehyde-3-phosphate-lyase, EC 4.1.2.-, 4.1.2.13
   Sedoheptulose 1,7-bisphosphate <-> Glycerone-phosphate + D-Erythrose4-phosphate  (cytosol)
   Genes: (SLIT_RS00095 and SLIT_RS04955) or SLIT_RS07200
   KEGG R01829

4. D-Fructose 6-phosphate:D-glyceraldehyde-3-phosphate glycolaldehyde transferase, EC 2.2.1.1
   D-fructose-6-phosphate + Glyceraldehyde3-phosphate <-> D-Xylulose5-phosphate + D-Erythrose4-phosphate  (cytosol)
   Genes: SLIT_RS00075
   KEGG R01067

Genes: SLIT_RS14210, SLIT_RS00095, SLIT_RS04955, SLIT_RS07200, SLIT_RS00115, SLIT_RS04920, SLIT_RS04925, SLIT_RS00075